Pyrimidine catabolism in Staphylococcus aureus M1374
Subsystem of AGORA2 Staphylococcus aureus M1374, a genome-scale metabolic model of Staphylococcus aureus M1374, version 2.01. It holds 10 reactions and 4 genes.

1. DCMP Deaminase (DCMPDA), EC 3.5.4.12
   dCMP + H2O + H+ <=> dUMP + Ammonium  (cytosol)
   Genes: WWO_RS11455

2. 5-Nucleotidase (dUMP) (NTD1), EC 3.1.3.5, 3.1.3.89
   dUMP + H2O => Deoxyuridine + phosphate  (cytosol)
   Genes: WWO_RS17450

3. 5-Nucleotidase (UMP) (NTD2), EC 3.1.3.5
   H2O + UMP => phosphate + Uridine  (cytosol)
   Genes: WWO_RS17450

4. Pyrimidine-Nucleoside Phosphorylase (Uracil) (PYNP2r), EC 2.4.2.2, 2.4.2.3
   phosphate + Uridine <=> alpha-D-Ribose 1-phosphate + uracil  (cytosol)
   Genes: WWO_RS14480

5. pyrimidine nucleoside phosphorylase cytosine (PYNP1r), EC 2.4.2.2
   cytosine + alpha-D-Ribose 1-phosphate <=> Cytidine + phosphate  (cytosol)
   Genes: WWO_RS14480

6. Cytidine Deaminase (CYTD), EC 3.5.4.5
   Cytidine + H2O + H+ => Ammonium + Uridine  (cytosol)
   Genes: WWO_RS11355

7. 5-Nucleotidase (dCMP) (NTD3), EC 3.1.3.5, 3.1.3.89
   dCMP + H2O => Deoxycytidine + phosphate  (cytosol)
   Genes: WWO_RS17450

8. Deoxycytidine Deaminase (DCYTD), EC 3.5.4.5
   Deoxycytidine + H2O + H+ => Deoxyuridine + Ammonium  (cytosol)
   Genes: WWO_RS11355

9. 5-Nucleotidase (CMP) (NTD4), EC 3.1.3.5, 3.1.3.91
   CMP + H2O => Cytidine + phosphate  (cytosol)
   Genes: WWO_RS17450

10. 5-Nucleotidase (dTMP) (NTD5), EC 3.1.3.35, 3.1.3.5, 3.1.3.89
   dTMP + H2O => phosphate + Thymidine  (cytosol)
   Genes: WWO_RS17450